Phenylalanine, tyrosine and tryptophan biosynthesis in an organism or community that the file does not name
Subsystem of Model Exported from COBRA Toolbox (emilpaulitz/PCM), a genome-scale metabolic model of an organism or community that the file does not name. It holds 16 reactions and 18 genes.

reaction | equation | compartment | EC | gene rule | PMID
L-arogenate:NADP+ oxidoreductase | NADP+ + Arogenate => NADPH + CO2, carbon dioxide + L-Tyrosine | chloroplast | 1.3.1.78 | ATIshikawa_1G24600 | -
prephenate hydro-lyase (decarboxylating; phenylpyruvate-forming) | H+, proton + Prephenate <=> H2O, water + CO2, carbon dioxide + Phenylpyruvate | chloroplast | 4.2.1.91, 4.2.1.51 | ATIshikawa_1G17140 or ATIshikawa_2G27240 or ATIshikawa_3G16840 or ATIshikawa_5G29330 | -
chorismate pyruvate-lyase (amino-accepting; anthranilate-forming) | Ammonia + Chorismate <=> H2O, water + Pyruvate + H+, proton + Anthranilate | chloroplast | 4.1.3.27 | ATIshikawa_5G56350 | -
(1S,2R)-1-C-(indol-3-yl)glycerol 3-phosphate D-glyceraldehyde-3-phosphate-lyase | Indoleglycerol phosphate <=> 2 H+, proton + Glyceraldehyde 3-phosphate + Indole | chloroplast | 4.2.1.20, 4.1.2.8 | (ATIshikawa_3G49860 and ATIshikawa_5G53400) or (ATIshikawa_3G49860 and ATIshikawa_5G53400) | -
N-(5-Phospho-beta-D-ribosyl)anthranilate ketol-isomerase | 3 H+, proton + N-(5-Phospho-D-ribosyl)anthranilate => 1-(2-Carboxyphenylamino)-1-deoxy-D-ribulose 5-phosphate | chloroplast | 5.3.1.24 | ATIshikawa_1G36310 or ATIshikawa_5G14320 | -
1-(2-Carboxyphenylamino)-1-deoxy-D-ribulose-5-phosphate carboxy-lyase(cyclizing) | 1-(2-Carboxyphenylamino)-1-deoxy-D-ribulose 5-phosphate => H2O, water + CO2, carbon dioxide + Indoleglycerol phosphate | chloroplast | 4.1.1.48 | - | -
L-serine hydro-lyase [adding 1-C-(indol-3-yl)glycerol 3-phosphate; L-tryptophan and glyceraldehyde-3-phosphate-forming] | Serine + Indoleglycerol phosphate => H2O, water + L-Tryptophan + 2 H+, proton + Glyceraldehyde 3-phosphate | chloroplast | 4.2.1.20 | (ATIshikawa_3G49860 and ATIshikawa_5G53400) or (ATIshikawa_3G49860 and ATIshikawa_5G53400) | -
AGN dehydratase | H+, proton + Arogenate => H2O, water + CO2, carbon dioxide + Phenylalanine | chloroplast | 4.2.1.91 | ATIshikawa_1G17140 or ATIshikawa_2G27240 or ATIshikawa_3G16840 or ATIshikawa_5G29330 | -
L-Phenylalanine:2-oxoglutarate aminotransferase | alpha-Ketoglutarate, 2-Oxoglutarate + Phenylalanine <=> Glutamate + Phenylpyruvate | chloroplast | 2.6.1.1, 2.6.1.9 | ATIshikawa_2G22170 or ATIshikawa_4G39510 | -
L-arogenate:2-oxoglutarate aminotransferase | alpha-Ketoglutarate, 2-Oxoglutarate + Arogenate <=> Glutamate + Prephenate | chloroplast | 2.6.1.79 | ATIshikawa_2G22170 | -
Chorismate pyruvatemutase | Chorismate <=> Prephenate | chloroplast | 5.4.99.5 | ATIshikawa_3G37990 | -
prephenate:NADP+ oxidoreductase(decarboxylating) | NADP+ + H+, proton + Prephenate => NADPH + CO2, carbon dioxide + 3-(4-Hydroxyphenyl)pyruvate | chloroplast | 1.3.1.13 | - | -
L-arogenate:2-oxoglutarate aminotransferase | Oxaloacetate + Arogenate <=> Aspartate + Prephenate | chloroplast | 2.6.1.57, 2.6.1.78 | At2g22250 | -
L-serine hydro-lyase (adding indole; L-tryptophan-forming) | Serine + Indole => H2O, water + L-Tryptophan | chloroplast | 4.2.1.20 | (ATIshikawa_3G49860 and ATIshikawa_5G53400) or (ATIshikawa_3G49860 and ATIshikawa_5G53400) | -
N-(5-Phospho-D-ribosyl)anthranilate:pyrophosphate phosphoribosyl-transferase | Diphosphate, Pyrophosphate + N-(5-Phospho-D-ribosyl)anthranilate <=> Anthranilate + 5-Phosphoribosyl 1-pyrophosphate | chloroplast | 2.4.2.18 | ATIshikawa_5G25570 | -
Chorismate pyruvate-lyase (amino-accepting) | Glutamine + Chorismate => Pyruvate + Glutamate + H+, proton + Anthranilate | chloroplast | 4.1.3.27 | (ATIshikawa_5G56350 and ATIshikawa_2G28970 and At3g55870 and ATIshikawa_5G56350) or (ATIshikawa_5G56350 and ATIshikawa_2G28970 and At3g55870 and ATIshikawa_5G56350) or (ATIshikawa_5G56350 and ATIshikawa_2G28970 and At3g55870 and ATIshikawa_5G56350) or (ATIshikawa_5G56350 and ATIshikawa_2G28970 and At5g05730 and ATIshikawa_5G56350) or (ATIshikawa_5G56350 and ATIshikawa_2G28970 and At5g05730 and ATIshikawa_5G56350) or (ATIshikawa_5G56350 and ATIshikawa_2G28970 and At5g05730 and ATIshikawa_5G56350) | -

Genes: ATIshikawa_3G49860, ATIshikawa_5G53400, ATIshikawa_2G22170, ATIshikawa_4G39510, ATIshikawa_1G24600, ATIshikawa_5G56350, ATIshikawa_2G28970, At3g55870, At5g05730, ATIshikawa_5G25570, ATIshikawa_1G17140, ATIshikawa_2G27240, ATIshikawa_3G16840, ATIshikawa_5G29330, ATIshikawa_3G37990, ATIshikawa_1G36310, ATIshikawa_5G14320, At2g22250